Tyrosine metabolism in Secundilactobacillus paracollinoides DSM 15502 = JCM 11969
Subsystem of Lactobacillus paracollinoides DSM 15502 = JCM 11969 (Tjmoutinho/Lactobacillus), a genome-scale metabolic model of Secundilactobacillus paracollinoides DSM 15502 = JCM 11969. It holds 3 reactions and 17 genes.
The model file names no subsystems; reactions are grouped by the subsystem or pathway that their identifiers have in BiGG, VMH, KEGG or MetaCyc, so a group may be only a fragment of its pathway.

1. S-Adenosyl-L-methionine:tyramine N-methyltransferase, EC 2.1.1.27
   S-Adenosyl-L-methionine + Tyramine <=> S-Adenosyl-homocysteine + H+ + N-Methyltyramine  (cytosol)
   Genes: 1423785_._3_._peg_._724

2. 4-Hydroxyphenylpyruvate:oxygen oxidoreductase (decarboxylating), EC 1.2.3.13
   O2 + 2 p-hydroxyphenylpyruvate <=> 2 CO2 + 2 4-Hydroxyphenylacetate  (cytosol)
   Genes: 1423785_._3_._peg_._1200 or 1423785_._3_._peg_._2481 or 1423785_._3_._peg_._2482 or 1423785_._3_._peg_._933

3. 3,4-Dihydroxyphenylethyleneglycol:NAD+ oxidoreductase, EC 1.1.1.1
   NAD + 3,4-Dihydroxyphenylethyleneglycol <=> NADH + H+ + 3,4-Dihydroxymandelaldehyde  (cytosol)
   Genes: 1423785_._3_._peg_._117 or 1423785_._3_._peg_._1516 or 1423785_._3_._peg_._1530 or 1423785_._3_._peg_._1969 or 1423785_._3_._peg_._1970 or 1423785_._3_._peg_._2340 or 1423785_._3_._peg_._2686 or 1423785_._3_._peg_._3201 or 1423785_._3_._peg_._3631 or 1423785_._3_._peg_._3632 or 1423785_._3_._peg_._3633 or 1423785_._3_._peg_._3634

Genes: 1423785_._3_._peg_._724, 1423785_._3_._peg_._1200, 1423785_._3_._peg_._2481, 1423785_._3_._peg_._2482, 1423785_._3_._peg_._933, 1423785_._3_._peg_._117, 1423785_._3_._peg_._1516, 1423785_._3_._peg_._1530, 1423785_._3_._peg_._1969, 1423785_._3_._peg_._1970, 1423785_._3_._peg_._2340, 1423785_._3_._peg_._2686, 1423785_._3_._peg_._3201, 1423785_._3_._peg_._3631, 1423785_._3_._peg_._3632, 1423785_._3_._peg_._3633, 1423785_._3_._peg_._3634